One subsystem of AGORA2 Helicobacter pylori HLJHP253, a genome-scale metabolic model of Helicobacter pylori HLJHP253, version 2.01: 10 reactions and 12 genes.
Reactions are grouped by the subsystem they have in other AGORA2 strains.

1. 3-deoxy-D-arabino-heptulosonate 7-phosphate synthetase, EC 4.1.2.15
   D-Erythrose 4-phosphate + Water + Phosphoenolpyruvate -> 2-Dehydro-3-deoxy-D-arabino-heptonate 7-phosphate + hydrogenphosphate  (cytoplasm)
   Genes: unknown gene and B444_RS0105010 and unknown gene

2. 3-dehydroquinate synthase, EC 4.2.3.4
   2-Dehydro-3-deoxy-D-arabino-heptonate 7-phosphate -> 3-Dehydroquinate + hydrogenphosphate  (cytoplasm)
   Genes: B444_RS0104220 or WP_017284028.1

3. 3-dehydroquinate dehydratase, irreversible, EC 4.2.1.10
   3-Dehydroquinate -> 3-Dehydroshikimate + Water  (cytoplasm)
   Genes: B444_RS0103570 or aroQ [WP_000699289.1]

4. shikimate dehydrogenase, EC 1.1.1.25
   3-Dehydroshikimate + proton + Nicotinamide adenine dinucleotide phosphate - reduced <-> Nicotinamide adenine dinucleotide phosphate + Shikimate  (cytoplasm)
   Genes: B444_RS0100045 or WP_017283419.1

5. shikimate kinase, EC 2.7.1.71
   ATP + Shikimate -> ADP + proton + Shikimate 5-phosphate  (cytoplasm)
   Genes: 1214223.3.829_1.peg

6. 3-phosphoshikimate 1-carboxyvinyltransferase, EC 2.5.1.19
   Phosphoenolpyruvate + Shikimate 5-phosphate <-> 5-O-(1-Carboxyvinyl)-3-phosphoshikimate + hydrogenphosphate  (cytoplasm)
   Genes: 1214223.3.1444_6.peg

7. chorismate synthase, EC 4.2.3.5
   5-O-(1-Carboxyvinyl)-3-phosphoshikimate -> chorismate + hydrogenphosphate  (cytoplasm)
   Genes: 1214223.3.300_9.peg

8. chorismate mutase, EC 5.4.99.5
   chorismate -> Prephenate  (cytoplasm)
   Genes: 1214223.3.308_10_21.peg or 1214223.3.695_10.peg

9. L-arogenate:2-oxoglutarate aminotransferase, EC 2.6.1.57
   L-Arogenate + Oxaloacetate <-> L-aspartate + Prephenate  (cytoplasm)
   Genes: 1214223.3.308_10_21.peg

10. Phenylalanine Transaminase, EC 2.6.1.1, 2.6.1.42, 2.6.1.5, 2.6.1.57, 2.6.1.58, 2.6.1.9
   2-Oxoglutarate + L-phenylalanine <-> L-glutamate + keto-phenylpyruvate  (cytoplasm)
   Genes: 1214223.3.308_10_21.peg

Genes: 1214223.3.308_10_21.peg, 1214223.3.695_10.peg, 1214223.3.300_9.peg, B444_RS0105010, B444_RS0104220, WP_017284028.1, B444_RS0103570, aroQ, 1214223.3.1444_6.peg, B444_RS0100045, WP_017283419.1, 1214223.3.829_1.peg

Subsystem: Phenylalanine metabolism